AGORA2 Cutibacterium acnes PRP 38: Peptide metabolism
Organism: Cutibacterium acnes PRP 38
18 reactions and 5 genes.

reaction | equation | compartment | EC | gene rule | PMID
ALAASP1c: Hydrolysis of L-alanyl-L-aspartate | L-alanyl-L-aspartate + Water <=> L-alanine + L-aspartate | cytosol | 3.4.11.23 | (TICEST70_RS04515 or TICEST70_RS09915) or TICEST70_RS04355 or (TICEST70_RS08690 or TICEST70_RS08695) or (TICEST70_RS08690 or TICEST70_RS08695) | -
ALAGLN1c: Hydrolysis of L-alanyl-L-glutamine | L-alanyl-L-glutamine + Water <=> L-alanine + L-glutamine | cytosol | 3.4.11.23 | (TICEST70_RS04515 or TICEST70_RS09915) or TICEST70_RS04355 or (TICEST70_RS08695 or TICEST70_RS08690) or (TICEST70_RS08690 or TICEST70_RS08695) | -
ALAGLU1c: Hydrolysis of L-alanyl-L-glutamate | L-alanyl-L-glutamate + Water <=> L-alanine + L-glutamate | cytosol | 3.4.11.23 | (TICEST70_RS09915 or TICEST70_RS04515) or TICEST70_RS04355 or (TICEST70_RS08695 or TICEST70_RS08690) or (TICEST70_RS08690 or TICEST70_RS08695) | -
ALAGLY1c: Hydrolysis of L-alanylglycine | L-alanylglycine + Water <=> L-alanine + Glycine | cytosol | 3.4.11.23 | (TICEST70_RS04515 or TICEST70_RS09915) or TICEST70_RS04355 or (TICEST70_RS08690 or TICEST70_RS08695) or (TICEST70_RS08690 or TICEST70_RS08695) | -
ALAHIS1c: Hydrolysis of L-alanyl-L-histidine | L-alanyl-L-histidine + Water <=> L-alanine + L-histidine | cytosol | 3.4.11.23 | (TICEST70_RS04515 or TICEST70_RS09915) or TICEST70_RS04355 or (TICEST70_RS08695 or TICEST70_RS08690) or (TICEST70_RS08695 or TICEST70_RS08690) | -
ALALEU1c: Hydrolysis of L-alanyl-L-leucine | L-alanyl-L-leucine + Water <=> L-alanine + L-leucine | cytosol | 3.4.11.23 | (TICEST70_RS04515 or TICEST70_RS09915) or TICEST70_RS04355 or (TICEST70_RS08695 or TICEST70_RS08690) or (TICEST70_RS08690 or TICEST70_RS08695) | -
ALATHR1c: Hydrolysis of L-alanyl-L-threonine | L-alanyl-L-threonine + Water <=> L-alanine + L-threonine | cytosol | 3.4.11.23 | (TICEST70_RS09915 or TICEST70_RS04515) or TICEST70_RS04355 or (TICEST70_RS08695 or TICEST70_RS08690) or (TICEST70_RS08695 or TICEST70_RS08690) | -
METALA1c: Hydrolysis of L-methionyl-L-alanine | Water + L-methionyl-L-alanine <=> L-alanine + L-methionine | cytosol | 3.4.11.23 | (TICEST70_RS09915 or TICEST70_RS04515) or TICEST70_RS04355 or (TICEST70_RS08695 or TICEST70_RS08690) or (TICEST70_RS08695 or TICEST70_RS08690) | -
GLYMET1c: Hydrolysis of Glycyl-L-methionine | Glycyl-L-methionine + Water <=> Glycine + L-methionine | cytosol | 3.4.11.23 | (TICEST70_RS04515 or TICEST70_RS09915) or TICEST70_RS04355 or (TICEST70_RS08690 or TICEST70_RS08695) or (TICEST70_RS08690 or TICEST70_RS08695) | -
GLYASN1c: Hydrolysis of Glycyl-L-asparagine | Glycyl-L-asparagine + Water <=> L-asparagine + Glycine | cytosol | 3.4.11.23 | (TICEST70_RS04515 or TICEST70_RS09915) or TICEST70_RS04355 or (TICEST70_RS08690 or TICEST70_RS08695) or (TICEST70_RS08690 or TICEST70_RS08695) | -
GLYASP1c: Hydrolysis of Glycyl-L-aspartate | Glycyl-L-aspartate + Water <=> L-aspartate + Glycine | cytosol | 3.4.11.23 | (TICEST70_RS09915 or TICEST70_RS04515) or TICEST70_RS04355 or (TICEST70_RS08690 or TICEST70_RS08695) or (TICEST70_RS08690 or TICEST70_RS08695) | -
GLYGLN1c: Hydrolysis of Glycyl-L-glutamine | Glycyl-L-glutamine + Water <=> L-glutamine + Glycine | cytosol | 3.4.11.23 | (TICEST70_RS09915 or TICEST70_RS04515) or TICEST70_RS04355 or (TICEST70_RS08695 or TICEST70_RS08690) or (TICEST70_RS08690 or TICEST70_RS08695) | -
GLYGLU1c: Hydrolysis of Glycyl-L-glutamate | Glycyl-L-glutamate + Water <=> L-glutamate + Glycine | cytosol | 3.4.11.23 | (TICEST70_RS04515 or TICEST70_RS09915) or TICEST70_RS04355 or (TICEST70_RS08690 or TICEST70_RS08695) or (TICEST70_RS08695 or TICEST70_RS08690) | -
GLYLEUHYDROc: Hydrolysis of Glycylleucine | Glycylleucine + Water <=> Glycine + L-leucine | cytosol | 3.4.11.2 | (TICEST70_RS04515 or TICEST70_RS09915) or TICEST70_RS04355 or (TICEST70_RS08690 or TICEST70_RS08695) or (TICEST70_RS08695 or TICEST70_RS08690) | -
GLYPHEHYc: Hydrolysis of Glycylphenylalanine | Glycylphenylalanine + Water <=> Glycine + L-phenylalanine | cytosol | 3.4.11.2 | (TICEST70_RS09915 or TICEST70_RS04515) or TICEST70_RS04355 or (TICEST70_RS08690 or TICEST70_RS08695) or (TICEST70_RS08695 or TICEST70_RS08690) | -
GLYPROPRO1c: Hydrolysis of Prolylglycine | Glycylproline + Water <=> Glycine + L-proline | cytosol | 3.4.13.18 | (TICEST70_RS04515 or TICEST70_RS09915) or TICEST70_RS04355 or (TICEST70_RS08695 or TICEST70_RS08690) or (TICEST70_RS08695 or TICEST70_RS08690) | -
GLYTYR1c: Hydrolysis of Glycyl-L-tyrosine | Glycyl-L-tyrosine + Water <=> Glycine + L-tyrosine | cytosol | 3.4.11.23 | (TICEST70_RS09915 or TICEST70_RS04515) or TICEST70_RS04355 or (TICEST70_RS08695 or TICEST70_RS08690) or (TICEST70_RS08695 or TICEST70_RS08690) | -
AMPTASEGC: Gly-Cys aminopeptidase | Gly-Cys + Water => L-cysteine + Glycine | cytosol | - | (TICEST70_RS09915 or TICEST70_RS04515) or TICEST70_RS04355 or (TICEST70_RS08690 or TICEST70_RS08695) or (TICEST70_RS08695 or TICEST70_RS08690) | -